Pathway: Polyketide sugar unit biosynthesis - Microbacterium sp. 1.5R
KEGG pathway micr00523
Organism: Microbacterium sp. 1.5R (Prokaryotes > Bacteria > Actinomycetota > Microbacterium)
Projected from a reference pathway through KEGG orthologs, so not all of it need apply to this organism.
Class: Metabolism > Metabolism of terpenoids and polyketides

## dTDP-L-Rha biosynthesis, Glc-1P => dTDP-L-Rha (module M00793, complete in this genome)
1) D-Glucose 1-phosphate => dTDP-glucose. dTTP + D-Glucose 1-phosphate <=> Diphosphate + dTDP-glucose (R02328, EC 2.7.7.24). Catalysed by glucose-1-phosphate thymidylyltransferase: BMW26_05995.
2) dTDP-glucose => dTDP-4-oxo-6-deoxy-D-glucose. dTDP-glucose <=> dTDP-4-oxo-6-deoxy-D-glucose + H2O (R06513, EC 4.2.1.46). Catalysed by dTDP-glucose 4,6-dehydratase: BMW26_06000.
3) dTDP-4-oxo-6-deoxy-D-glucose <=> dTDP-4-dehydro-beta-L-rhamnose (R06514, EC 5.1.3.13). Catalysed by dTDP-4-dehydrorhamnose 3,5-epimerase/reductase: BMW26_06005.
4) dTDP-4-dehydro-beta-L-rhamnose => dTDP-L-rhamnose. dTDP-L-rhamnose + NADP+ <=> dTDP-4-dehydro-beta-L-rhamnose + NADPH + H+ (R02777, EC 1.1.1.133). Catalysed by dTDP-4-dehydrorhamnose 3,5-epimerase/reductase: BMW26_06005.

## Modules complete in this genome
  dTDP-L-Rha biosynthesis, Glc-1P => dTDP-L-Rha (M00793)
